One subsystem of AGORA 1.03 Lactobacillus coryniformis subsp. coryniformis CECT 5711, a genome-scale metabolic model of Lactobacillus coryniformis subsp. coryniformis CECT 5711: 9 reactions and 8 genes.

1. Acetyl Coenzyme A C-Acetyltransferase, EC 2.3.1.9
   2 Acetyl-CoA ⇌ Acetoacetyl-CoA + CoA  (cytosol)
   Genes: unknown gene

2. anthranilate synthase, EC 4.1.3.27
   chorismate + L-glutamine → anthranilate + L-glutamate(1-) + H+ + pyruvate  (cytosol)
   Genes: g.25201.CDS.538 and g.25201.CDS.561

3. anthranilate phosphoribosyltransferase, EC 2.4.2.18
   anthranilate + 5-Phospho-alpha-D-ribose 1-diphosphate → Diphosphate + N-(5-Phospho-D-ribosyl)anthranilate  (cytosol)
   Genes: g.25201.CDS.410

4. phosphoribosylanthranilate isomerase, EC 5.3.1.24
   N-(5-Phospho-D-ribosyl)anthranilate ⇌ 1-(2-Carboxyphenylamino)-1-deoxy-D-ribulose 5-phosphate  (cytosol)
   Genes: g.25201.CDS.739

5. indole-3-glycerol-phosphate synthase, EC 4.1.1.48
   1-(2-Carboxyphenylamino)-1-deoxy-D-ribulose 5-phosphate + H+ → C-(3-Indolyl)-glycerol 3-phosphate + CO2 + H2O  (cytosol)
   Genes: g.25201.CDS.617

6. tryptophan synthase (indoleglycerol phosphate), EC 4.2.1.20
   C-(3-Indolyl)-glycerol 3-phosphate + L-serine → Glyceraldehyde 3-phosphate + H2O + L-tryptophan  (cytosol)
   Genes: (g.25201.CDS.144 and g.25201.CDS.987) or g.25201.CDS.716

7. tryptophan synthase (indoleglycerol phosphate), EC 4.1.2.8, 4.2.1.20
   C-(3-Indolyl)-glycerol 3-phosphate → Glyceraldehyde 3-phosphate + Indole  (cytosol)
   Genes: (g.25201.CDS.987 and g.25201.CDS.144) or g.25201.CDS.716

8. tryptophan synthase (indole), EC 4.2.1.122, 4.2.1.20
   Indole + L-serine → H2O + L-tryptophan  (cytosol)
   Genes: (g.25201.CDS.987 and g.25201.CDS.144) or g.25201.CDS.716

9. anthranilate synthase 2, EC 4.1.3.27
   chorismate + Ammonium → anthranilate + H2O + H+ + pyruvate  (cytosol)
   Genes: g.25201.CDS.538 and g.25201.CDS.561

Subsystem: Tryptophan metabolism